Cardiolipin Biosynthesis CL(14:0/15:0/18:0/25:1(9Z)) (PW008764)

Organism: Saccharomyces cerevisiae S288C
Source: YMDB

Reactions of these enzymes among the pathway's metabolites
1. PA(14:0/15:0) + Hydrogen Ion + Cytidine triphosphate => Pyrophosphate + CDP-DG(14:0/15:0); enzyme: Phosphatidate cytidylyltransferase (CDS1), Phosphatidate cytidylyltransferase, mitochondrial (TAM41)
2. CDP-DG(14:0/15:0) + Glycerol 3-phosphate => PGP(14:0/15:0) + Hydrogen Ion + Cytidine monophosphate; enzyme: CDP-diacylglycerol--glycerol-3-phosphate 3-phosphatidyltransferase (PGS1)
3. PGP(14:0/15:0) + Water => Phosphate + PG(14:0/15:0); enzyme: Phosphatidylglycerophosphatase GEP4, mitochondrial (GEP4)
4. PG(14:0/15:0) + CDP-DG(18:0/25:1(9Z)) => Cytidine monophosphate + Hydrogen Ion + CL(14:0/15:0/18:0/25:1(9Z)); enzyme: Cardiolipin synthase (CRD1)
5. CL(14:0/15:0/18:0/25:1(9Z)) => 1-MLCL(0:0/14:0/15:0/18:0); enzyme: Cld1p (N1P9W4)
6. 2-MLCL(14:0/15:0/18:0/0:0) => CL(14:0/15:0/18:0/25:1(9Z)); enzyme: Taz1p (N1NWI7)

Proteins
Probable 1-acyl-sn-glycerol-3-phosphate acyltransferase (SLC1, YDL052C, P33333); Glycerol-3-phosphate O-acyltransferase 1 (GPT1, YBL011W, P32784); Glycerol-3-phosphate O-acyltransferase 2 (GPT2, YKR067W, P36148); Lysophospholipid acyltransferase (ALE1, YOR175C, Q08548); CDP-diacylglycerol--glycerol-3-phosphate 3-phosphatidyltransferase (PGS1, YCL004W, P25578); Phosphatidate cytidylyltransferase (CDS1, YBR029C, P38221); Cardiolipin synthase (CRD1, YDL142C, Q07560); Lipase 5 (TGL5, YOR081C, Q12043); Lipase 4 (TGL4, YKR089C, P36165); Phosphatidylglycerophosphatase GEP4, mitochondrial (GEP4, YHR100C, P38812); Taz1p (N1NWI7); Cld1p (N1P9W4); Mitochondrial distribution and morphology protein 35 (MDM35, YKL053C-A, O60200); Mitochondrial distribution and morphology protein 10 (MDM10, YAL010C, P18409); Maintenance of mitochondrial morphology protein 1 (MMM1, YLL006W, P41800); Mitochondrial distribution and morphology protein 34 (MDM34, YGL219C, P53083); Phosphatidate cytidylyltransferase, mitochondrial (TAM41, YGR046W, P53230); Protein UPS1, mitochondrial (UPS1, YLR193C, Q05776); Lysophosphatidic acid:oleoyl-CoA acyltransferase 1 (LOA1, YPR139C, Q06508); Mitochondrial distribution and morphology protein 12 (MDM12, YOL009C, Q92328)

Metabolites
Coenzyme A; Glycerol 3-phosphate; Pyrophosphate; LPA(16:0/0:0); Cytidine triphosphate; Palmityl-CoA; Dihydroxyacetone phosphate; Cytidine monophosphate; NADPH; NADP; hexadec-2-enoyl-CoA; palmitoyl-CoA; hydron; water; phosphate; PA(16:0/16:1(9Z)); CL(14:0/15:0/18:0/25:1(9Z)); 1-MLCL(0:0/14:0/15:0/18:0); 2-MLCL(14:0/15:0/18:0/0:0); CDP-DG(14:0/15:0); CDP-DG(18:0/25:1(9Z)); PA(14:0/15:0); PGP(14:0/15:0); PG(14:0/15:0); Glycerone phosphate